Vitamin A metabolism in Streptococcus agalactiae FSL S3 023
Subsystem of AGORA2 Streptococcus agalactiae FSL S3 023, a genome-scale metabolic model of Streptococcus agalactiae FSL S3 023, version 2.01. It holds 4 reactions and 6 genes.

1. Retinol Dehydrogenase (All-Trans) (RDH1), EC 1.1.1.1, 1.1.1.105
   Nicotinamide adenine dinucleotide + All-trans-Retinol <=> proton + Nicotinamide adenine dinucleotide - reduced + All-trans-Retinal  (cytosol)
   Genes: QOR44_RS07990 [WP_001200719.1] or SAG0036_RS120310 or SAG0036_RS120315
   Rhea 21287; KEGG R02124; MetaNetX MNXR103439

2. Retinol Isomerase (11-Cis) (RETI1), EC 5.2.1.7
   All-trans-Retinol <=> 11-cis-retinol  (cytosol)
   Genes: tpiA [WP_000087883.1]
   MetaNetX MNXR104002

3. Long-Chain-Alcohol O-Fatty-Acyltransferase (HMR_6671), EC 2.3.1.75, 2.3.1.76, 2.3.1.135
   Palmitoyl-CoA (n-C16:0CoA) + 11-cis-retinol <=> 11-Cis-Retinyl-Palmitate + Coenzyme A  (cytosol)
   Genes: WP_032455382.1 or SAG0036_RS111450
   KEGG R08381

4. Acyl-CoA:retinol O-acyltransferase (RTNLAT)
   Acyl coenzyme A + All-trans-Retinol <=> Retinyl Ester + Coenzyme A + proton  (cytosol)
   Genes: WP_032455382.1 or SAG0036_RS111450

Genes: WP_032455382.1, SAG0036_RS111450, QOR44_RS07990, SAG0036_RS120310, SAG0036_RS120315, tpiA